AGORA 1.03 Ruminococcus gauvreauii DSM 19829: Tryptophan metabolism
Organism: Ruminococcus gauvreauii DSM 19829
9 reactions and 10 genes.

1. Acetyl Coenzyme A C-Acetyltransferase (ACACT1r), EC 2.3.1.9
   2 Acetyl-CoA <-> Acetoacetyl-CoA + CoA  (cytosol)
   Genes: g.207264.CDS.2689 or g.207264.CDS.2689

2. anthranilate synthase (ANS), EC 4.1.3.27
   chorismate + L-glutamine -> anthranilate + L-glutamate(1-) + H+ + pyruvate  (cytosol)
   Genes: g.207264.CDS.778 and (g.207264.CDS.95 or g.207264.CDS.758)

3. anthranilate phosphoribosyltransferase (ANPRT), EC 2.4.2.18
   anthranilate + 5-Phospho-alpha-D-ribose 1-diphosphate -> Diphosphate + N-(5-Phospho-D-ribosyl)anthranilate  (cytosol)
   Genes: g.207264.CDS.2834

4. phosphoribosylanthranilate isomerase (PRAI), EC 5.3.1.24
   N-(5-Phospho-D-ribosyl)anthranilate <-> 1-(2-Carboxyphenylamino)-1-deoxy-D-ribulose 5-phosphate  (cytosol)
   Genes: g.207264.CDS.256

5. indole-3-glycerol-phosphate synthase (IGPS), EC 4.1.1.48
   1-(2-Carboxyphenylamino)-1-deoxy-D-ribulose 5-phosphate + H+ -> C-(3-Indolyl)-glycerol 3-phosphate + CO2 + H2O  (cytosol)
   Genes: g.207264.CDS.189

6. tryptophan synthase (indoleglycerol phosphate) (TRPS1), EC 4.2.1.20
   C-(3-Indolyl)-glycerol 3-phosphate + L-serine -> Glyceraldehyde 3-phosphate + H2O + L-tryptophan  (cytosol)
   Genes: (g.207264.CDS.725 and g.207264.CDS.514) or g.207264.CDS.2450

7. tryptophan synthase (indoleglycerol phosphate) (TRPS3), EC 4.1.2.8, 4.2.1.20
   C-(3-Indolyl)-glycerol 3-phosphate -> Glyceraldehyde 3-phosphate + Indole  (cytosol)
   Genes: (g.207264.CDS.514 and g.207264.CDS.725) or g.207264.CDS.2450

8. tryptophan synthase (indole) (TRPS2), EC 4.2.1.122, 4.2.1.20
   Indole + L-serine -> H2O + L-tryptophan  (cytosol)
   Genes: (g.207264.CDS.725 and g.207264.CDS.514) or g.207264.CDS.2450

9. anthranilate synthase 2 (ANS2), EC 4.1.3.27
   chorismate + Ammonium -> anthranilate + H2O + H+ + pyruvate  (cytosol)
   Genes: (g.207264.CDS.95 or g.207264.CDS.758) and g.207264.CDS.778